168 (SBRG/bigg_models): Inorganic Ion Transport and Metabolism
Organism: an organism or community that the file does not name
119 reactions and 73 genes.

1. Silver transport out via proton antiport
   silver [cytosol] + H+ [extracellular] -> silver [extracellular] + H+ [cytosol]
   Genes: UTI89_C0572 and UTI89_C0573 and UTI89_C0574 and UTI89_C0575

2. Aerobactin reductase
   FADH2 + 2 Aerobactin -> 2 Fe2+ + FAD + 2 H+ + 2 aerobactin minus Fe3  (cytosol)

3. Aerobactin secretion (to periplasm)
   aerobactin minus Fe3 [cytosol] + H+ [periplasm] -> H+ [cytosol] + aerobactin minus Fe3 [periplasm]

4. Iron (Fe+2) transport out via proton antiport (periplasm)
   H+ [periplasm] + Fe2+ [cytosol] -> H+ [cytosol] + Fe2+ [periplasm]
   Genes: UTI89_C4498

5. Iron (II) transport via ABC system (periplasm)
   Fe2+ [periplasm] + H2O [cytosol] + ATP [cytosol] -> H+ [cytosol] + ADP [cytosol] + Fe2+ [cytosol] + Phosphate [cytosol]
   Genes: UTI89_C3910

6. Iron (II) transport in via proton symport (periplasm)
   Fe2+ [periplasm] + H+ [periplasm] -> H+ [cytosol] + Fe2+ [cytosol]
   Genes: UTI89_C2724

7. Iron (+2) transport in via permease (no H+)
   Fe2+ [periplasm] -> Fe2+ [cytosol]
   Genes: UTI89_C3477

8. Ferroxidase, EC 1.16.3.1
   O2 + 4 Fe2+ + 4 H+ -> 2 H2O + 4 Fe3+  (periplasm)
   Genes: UTI89_C0136

9. Iron (III) transport via ABC system (periplasm to cytoplasm), EC 3.6.3.30
   ATP [cytosol] + Fe3+ [periplasm] + H2O [cytosol] -> Fe3+ [cytosol] + ADP [cytosol] + H+ [cytosol] + Phosphate [cytosol]

10. Aerobactin reductase
   2 Aerobactin + Reduced FMN -> 2 H+ + FMN + 2 Fe2+ + 2 aerobactin minus Fe3  (cytosol)

11. Aerobactin reductase
   2 Aerobactin + Reduced riboflavin -> 2 H+ + Riboflavin + 2 Fe2+ + 2 aerobactin minus Fe3  (cytosol)

12. Aerobactin Fe-loading reaction (spontaneous)
   aerobactin minus Fe3 + Fe3+ -> Aerobactin  (extracellular)
   Genes: none (spontaneous)

13. Calcium (Ca+2) transport out via proton antiport (periplasm)
   H+ [periplasm] + Calcium [cytosol] -> H+ [cytosol] + Calcium [periplasm]
   Genes: UTI89_C1411

14. Calcium / sodium antiporter (1:1)
   Sodium [periplasm] + Calcium [cytosol] <-> Sodium [cytosol] + Calcium [periplasm]
   Genes: UTI89_C3632

15. Chloride transport out via proton antiport (2:1) (periplasm)
   H+ [cytosol] + 2 Chloride [periplasm] -> H+ [periplasm] + 2 Chloride [cytosol]
   Genes: UTI89_C0171 or UTI89_C1779

16. Coprogen(Fe(III)) reductase
   FADH2 + 2 coprogen -> 2 coprogen unloaded (no Fe(III)) + 2 Fe2+ + FAD + 2 H+  (cytosol)

17. Coprogen unloaded secretion
   H+ [periplasm] + coprogen unloaded (no Fe(III)) [cytosol] -> coprogen unloaded (no Fe(III)) [periplasm] + H+ [cytosol]

18. Coprogen unloaded secretion (extracellular)
   H+ [periplasm] + coprogen unloaded (no Fe(III)) [periplasm] -> H+ [cytosol] + coprogen unloaded (no Fe(III)) [extracellular]

19. Coprogen Fe-loading reaction (spontaneaous)
   coprogen unloaded (no Fe(III)) + Fe3+ -> coprogen  (extracellular)
   Genes: none (spontaneous)

20. Coprogen(Fe(III)) reductase
   2 coprogen + Reduced FMN -> 2 coprogen unloaded (no Fe(III)) + 2 H+ + FMN + 2 Fe2+  (cytosol)

21. Coprogen(Fe(III)) reductase
   2 coprogen + Reduced riboflavin -> 2 coprogen unloaded (no Fe(III)) + 2 Fe2+ + Riboflavin + 2 H+  (cytosol)

22. Copper (Cu +1) ABC transporter (periplasm), EC 3.6.3.54
   Cu+ [cytosol] + H2O [cytosol] + ATP [cytosol] -> Phosphate [cytosol] + H+ [cytosol] + Cu+ [periplasm] + ADP [cytosol]
   Genes: UTI89_C0515

23. Cuprous Oxidase (Cu+1), EC 1.16.3
   4 Cu+ + O2 + 4 H+ -> 4 Cu2+ + 2 H2O  (periplasm)
   Genes: UTI89_C0136

24. Copper transport in via permease (no H+)
   Cu2+ [periplasm] -> Cu2+ [cytosol]
   Genes: UTI89_C3477

25. Copper (Cu+2) ABC transporter (periplasm), EC 3.6.3, 3.6.3.4
   ATP [cytosol] + Cu2+ [cytosol] + H2O [cytosol] -> H+ [cytosol] + Phosphate [cytosol] + ADP [cytosol] + Cu2+ [periplasm]
   Genes: UTI89_C3984

26. Cyanide sulfurtransferase (periplasmic), EC 2.8.1.1
   Thiosulfate + Hydrogen cyanide -> Thiocyanate + H+ + Sulfite  (periplasm)
   Genes: UTI89_C1578

27. FMNH2-dependent monooxygenase, EC 1.14.14.5
   O2 + Reduced FMN + Isethionic acid -> H+ + Sulfite + FMN + H2O + Glycolaldehyde  (cytosol)
   Genes: UTI89_C1007

28. FMNH2-dependent monooxygenase (methanesulfonate), EC 1.14.14.34, 1.14.14.5, 1.14.14.
   O2 + methanesulfonate + Reduced FMN -> Sulfite + Formaldehyde + FMN + H+ + H2O  (cytosol)
   Genes: UTI89_C1007

29. FMNH2-dependent monooxygenase (ethanesulfonate)
   ethanesulfonate + O2 + Reduced FMN -> H+ + Sulfite + Acetaldehyde + FMN + H2O  (cytosol)
   Genes: UTI89_C1007

30. FMNH2-dependent monooxygenase (butanesulfonate), EC 1.14.14.5
   O2 + Reduced FMN + butanesulfonate -> Butanal + Sulfite + H+ + FMN + H2O  (cytosol)
   Genes: UTI89_C1007

31. FMNH2-dependent monooxygenase (sulfoacetate)
   O2 + sulfoacetate + Reduced FMN -> Glyoxylate + H+ + FMN + H2O + Sulfite  (cytosol)
   Genes: UTI89_C1007

32. Ferric 2,3-dihydroxybenzoylserine transport via ABC system (periplasm)
   ferric 2,3-dihydroxybenzoylserine [periplasm] + H2O [cytosol] + ATP [cytosol] -> ADP [cytosol] + H+ [cytosol] + ferric 2,3-dihydroxybenzoylserine [cytosol] + Phosphate [cytosol]
   Genes: UTI89_C0594 and UTI89_C0590 and UTI89_C0592 and UTI89_C0591

33. Release of Fe(III) from ferric 2,3-dihydroxybenzoylserine
   ferric 2,3-dihydroxybenzoylserine -> 2,3-dihydroxybenzoylserine + Fe3+  (cytosol)

34. Ferric-dicitrate transport via ABC system (periplasm)
   Fe(III)hydroxamate [periplasm] + ATP [cytosol] + H2O [cytosol] -> Fe(III)hydroxamate [cytosol] + H+ [cytosol] + Phosphate [cytosol] + ADP [cytosol]
   Genes: UTI89_C0169 and UTI89_C0167 and UTI89_C0168

35. Fe(III)hydroxamate reductase
   2 Fe(III)hydroxamate + FADH2 -> 2 Fe2+ + FAD + 2 H+ + 2 Fe(III)hydoxamate, unloaded  (cytosol)

36. Fe(III)hydroxamate unloaded secretion
   Fe(III)hydoxamate, unloaded [cytosol] + H+ [periplasm] -> Fe(III)hydoxamate, unloaded [periplasm] + H+ [cytosol]

37. Fe(III)hydroxamate unloaded secretion (extracellular)
   Fe(III)hydoxamate, unloaded [periplasm] + H+ [periplasm] -> Fe(III)hydoxamate, unloaded [extracellular] + H+ [cytosol]

38. Fe(III) hydroxamate Fe-loading reaction (spontaneaous)
   Fe3+ + Fe(III)hydoxamate, unloaded -> Fe(III)hydroxamate  (extracellular)
   Genes: none (spontaneous)

39. Fe(III)hydroxamate reductase
   2 Fe(III)hydroxamate + Reduced FMN -> 2 Fe2+ + FMN + 2 H+ + 2 Fe(III)hydoxamate, unloaded  (cytosol)

40. Fe(III)hydroxamate reductase
   2 Fe(III)hydroxamate + Reduced riboflavin -> 2 Fe2+ + Riboflavin + 2 H+ + 2 Fe(III)hydoxamate, unloaded  (cytosol)

41. Ferrichrome transport via ABC system (periplasm), EC 3.6.3.34
   ATP [cytosol] + Ferrichrome [periplasm] + H2O [cytosol] -> Ferrichrome [cytosol] + Phosphate [cytosol] + ADP [cytosol] + H+ [cytosol]
   Genes: UTI89_C0169 and UTI89_C0167 and UTI89_C0168

42. Ferrichrome reductase
   FADH2 + 2 Ferrichrome -> 2 H+ + FAD + 2 Fe2+ + 2 Ferrichrome minus Fe(III)  (cytosol)

43. Ferrichrome (minus Fe) secretion (to periplasm)
   H+ [periplasm] + Ferrichrome minus Fe(III) [cytosol] -> H+ [cytosol] + Ferrichrome minus Fe(III) [periplasm]

44. Ferrichrome (minus Fe) secretion (to extracellular)
   Ferrichrome minus Fe(III) [periplasm] + H+ [periplasm] -> H+ [cytosol] + Ferrichrome minus Fe(III) [extracellular]

45. Ferrichrome Fe(III)-loading reaction (spontaneous)
   Ferrichrome minus Fe(III) + Fe3+ -> Ferrichrome  (extracellular)
   Genes: none (spontaneous)

46. Ferrichrome reductase
   2 Ferrichrome + Reduced FMN -> 2 Fe2+ + FMN + 2 H+ + 2 Ferrichrome minus Fe(III)  (cytosol)

47. Ferrichrome reductase
   2 Ferrichrome + Reduced riboflavin -> 2 Fe2+ + Riboflavin + 2 H+ + 2 Ferrichrome minus Fe(III)  (cytosol)

48. Fe-enterobactin transport via ABC system (periplasm), EC 3.6.3.34
   Fe-enterobactin [periplasm] + ATP [cytosol] + H2O [cytosol] -> H+ [cytosol] + Phosphate [cytosol] + Fe-enterobactin [cytosol] + ADP [cytosol]
   Genes: UTI89_C0594 and UTI89_C0590 and UTI89_C0592 and UTI89_C0591

49. Enterochelin Esterase (Fe containing)
   Fe-enterobactin + 3 H2O -> 3 H+ + 3 2,3-dihydroxybenzoylserine + Fe3+  (cytosol)
   Genes: UTI89_C0586

50. Fe-enterobactin reduction (Fe(III)-unloading)
   2 Fe-enterobactin + FADH2 -> 2 Enterochelin + 2 H+ + FAD + 2 Fe2+  (cytosol)

51. Enterochelin Esterase, EC 3.1.1
   Enterochelin + 3 H2O -> 3 H+ + 3 2,3-dihydroxybenzoylserine  (cytosol)
   Genes: UTI89_C0586

52. Glycosyl transferase
   Enterochelin + UDPglucose -> H+ + Enterobactin monoglycosylated + UDP  (cytosol)
   Genes: UTI89_C1122

53. Glycosyl transferase
   UDPglucose + Enterobactin monoglycosylated -> Salmochelin-S4 + H+ + UDP  (cytosol)
   Genes: UTI89_C1122

54. Enterobactin hydrolase
   Enterochelin + H2O -> 2-3-dihydroxybenzoylserine trimer  (cytosol)
   Genes: UTI89_C0586

55. Fe-enterobactin reduction (Fe(III)-unloading)
   2 Fe-enterobactin + Reduced FMN -> 2 H+ + FMN + 2 Fe2+ + 2 Enterochelin  (cytosol)

56. Fe-enterobactin reduction (Fe(III)-unloading)
   2 Fe-enterobactin + Reduced riboflavin -> 2 H+ + 2 Enterochelin + 2 Fe2+ + Riboflavin  (cytosol)

57. Enterochelin transport (secretion periplasm)
   H+ [periplasm] + Enterochelin [periplasm] -> Enterochelin [extracellular] + H+ [cytosol]
   Genes: UTI89_C3469

58. Enterobactin Fe(III) binding (spontaneous)
   Enterochelin + Fe3+ -> Fe-enterobactin  (extracellular)
   Genes: none (spontaneous)

59. Ferroxamine transport via ABC system (periplasm)
   H2O [cytosol] + ATP [cytosol] + ferroxamine [periplasm] -> Phosphate [cytosol] + ADP [cytosol] + ferroxamine [cytosol] + H+ [cytosol]
   Genes: UTI89_C0169 and UTI89_C0167 and UTI89_C0168

60. Ferroxamine reductase
   FADH2 + 2 ferroxamine -> 2 Fe2+ + 2 ferroxamine minus Fe(3) + 2 H+ + FAD  (cytosol)
   Genes: UTI89_C5073

61. Ferroxamine (minus Fe3) secretion (to periplasm)
   ferroxamine minus Fe(3) [cytosol] + H+ [periplasm] -> H+ [cytosol] + ferroxamine minus Fe(3) [periplasm]

62. Ferroxamine (minus Fe3) secretion (to extracellular)
   ferroxamine minus Fe(3) [periplasm] + H+ [periplasm] -> ferroxamine minus Fe(3) [extracellular] + H+ [cytosol]

63. Ferroxamine Fe3-loading reaction (spontaneous)
   ferroxamine minus Fe(3) + Fe3+ -> ferroxamine  (extracellular)
   Genes: none (spontaneous)

64. Ferroxamine reductase
   2 ferroxamine + Reduced FMN -> 2 Fe2+ + 2 ferroxamine minus Fe(3) + FMN + 2 H+  (cytosol)
   Genes: UTI89_C5073

65. Ferroxamine reductase
   Reduced riboflavin + 2 ferroxamine -> 2 ferroxamine minus Fe(3) + Riboflavin + 2 H+ + 2 Fe2+  (cytosol)
   Genes: UTI89_C5073

66. Hydrogen sulfide oxidation
   Hydrogen sulfide + 2 O2 -> Sulfate + 2 H+  (cytosol)

67. Mercury (Hg+2) ABC transporter (periplasm)
   Hg2+ [cytosol] + H2O [cytosol] + ATP [cytosol] -> Phosphate [cytosol] + ADP [cytosol] + H+ [cytosol] + Hg2+ [periplasm]
   Genes: UTI89_C3984

68. Mercury (Hg+2) transport out via proton antiport (periplasm)
   Hg2+ [cytosol] + H+ [periplasm] -> Hg2+ [periplasm] + H+ [cytosol]
   Genes: UTI89_C4498

69. Magnesium (Mg+2) transport in/out via proton antiport (periplasm)
   2 H+ [cytosol] + magnesium [periplasm] <-> 2 H+ [periplasm] + magnesium [cytosol]

70. Magnesium (+2) transport in via diffusion
   magnesium [periplasm] -> magnesium [cytosol]
   Genes: UTI89_C4379

71. Magnesium (Mg+2) ABC transporter (ubtake, periplasm), EC 3.6.3.2
   magnesium [periplasm] + H2O [cytosol] + ATP [cytosol] -> ADP [cytosol] + H+ [cytosol] + Phosphate [cytosol] + magnesium [cytosol]
   Genes: UTI89_C4847

72. Molybdate transport via ABC system (periplasm), EC 3.6.3.29
   H2O [cytosol] + ATP [cytosol] + Molybdate [periplasm] -> H+ [cytosol] + Molybdate [cytosol] + Phosphate [cytosol] + ADP [cytosol]
   Genes: (UTI89_C0761 and UTI89_C0762 and UTI89_C0763) or (UTI89_C2755 and UTI89_C2757 and UTI89_C2756 and UTI89_C4501) or (UTI89_C2755 and UTI89_C2758 and UTI89_C2757 and UTI89_C2756)

73. Nitrious oxide transport (diffusion)
   Nitrous oxide [periplasm] <-> Nitrous oxide [cytosol]
   Genes: none (spontaneous)

74. Sodium proton antiporter (H:NA is 1.5) (periplasm)
   2 Sodium [cytosol] + 3 H+ [periplasm] -> 3 H+ [cytosol] + 2 Sodium [periplasm]
   Genes: UTI89_C1372

75. Sodium proton antiporter (H:NA is 2) (periplasm)
   Sodium [cytosol] + 2 H+ [periplasm] -> 2 H+ [cytosol] + Sodium [periplasm]
   Genes: UTI89_C0022

76. Sodium transport out via proton antiport (cytoplasm to periplasm)
   Sodium [cytosol] + H+ [periplasm] -> Sodium [periplasm] + H+ [cytosol]
   Genes: UTI89_C0845 or UTI89_C1411

77. Ammonia reversible transport (periplasm)
   Ammonium [periplasm] <-> Ammonium [cytosol]
   Genes: UTI89_C0479 (can also be spontaneous)

78. NO transport (diffusion)
   Nitric oxide [periplasm] <-> Nitric oxide [cytosol]
   Genes: none (spontaneous)

79. O2 transport via diffusion (periplasm)
   O2 [periplasm] <-> O2 [cytosol]
   Genes: none (spontaneous)

80. Phosphate reversible transport via symport (periplasm)
   Phosphate [periplasm] + H+ [periplasm] <-> H+ [cytosol] + Phosphate [cytosol]
   Genes: UTI89_C3409 or UTI89_C3409

81. Phosphate transport via ABC system (uptake, periplasm), EC 3.6.3.27
   H2O [cytosol] + ATP [cytosol] + Phosphate [periplasm] -> ADP [cytosol] + H+ [cytosol] + 2 Phosphate [cytosol]
   Genes: UTI89_C4278 and UTI89_C4277 and UTI89_C4279 and UTI89_C4280

82. Selenate transport via proton symport (periplasm)
   Selenate [periplasm] + 2 H+ [periplasm] -> 2 H+ [cytosol] + Selenate [cytosol]
   Genes: UTI89_C2755 and UTI89_C2758 and UTI89_C2757 and UTI89_C2756

83. Selenite transport via proton symport (periplasm)
   H+ [periplasm] + selenite [periplasm] -> H+ [cytosol] + selenite [cytosol]
   Genes: UTI89_C2755 and UTI89_C2758 and UTI89_C2757 and UTI89_C2756

84. Selenate glutathione reductase
   4 Reduced glutathione + selenite + 2 H+ -> Selenodiglutathione + 3 H2O + Oxidized glutathione  (cytosol)

85. Selenate glutathione reductase II
   NADPH + H+ + Selenodiglutathione -> Reduced glutathione + Glutathiolselenolate + NADP+  (cytosol)

86. Selenate glutathione reductase III
   NADPH + Glutathiolselenolate -> Reduced glutathione + NADP+ + Selenide  (cytosol)

87. Arsenate reductase, EC 1.20.4.1
   2 Reduced glutathione + arsenate -> Oxidized glutathione + arsenite + H2O  (cytosol)
   Genes: UTI89_C4021 and UTI89_C1189

88. SO2 transport via diffusion (periplasm)
   sulfur dioxide [periplasm] <-> sulfur dioxide [cytosol]
   Genes: none (spontaneous)

89. Sulfate transport in via proton symport (periplasm to cytoplasm)
   H+ [periplasm] + Sulfate [periplasm] -> H+ [cytosol] + Sulfate [cytosol]
   Genes: UTI89_C1400

90. Sulfate transport via ABC system (periplasm), EC 3.6.3.25
   Sulfate [periplasm] + ATP [cytosol] + H2O [cytosol] -> Sulfate [cytosol] + ADP [cytosol] + H+ [cytosol] + Phosphate [cytosol]
   Genes: (UTI89_C2755 and UTI89_C2758 and UTI89_C2757 and UTI89_C2756) or (UTI89_C0761 and UTI89_C0762 and UTI89_C0763) or (UTI89_C2755 and UTI89_C2757 and UTI89_C2756 and UTI89_C4501)

91. Thiosulfate transport via ABC system (periplasm), EC 3.6.3.25
   ATP [cytosol] + Thiosulfate [periplasm] + H2O [cytosol] -> ADP [cytosol] + H+ [cytosol] + Phosphate [cytosol] + Thiosulfate [cytosol]
   Genes: (UTI89_C2755 and UTI89_C2758 and UTI89_C2757 and UTI89_C2756) or (UTI89_C2755 and UTI89_C2757 and UTI89_C2756 and UTI89_C4501)

92. Tungstate transport via ABC system (periplasm), EC 3.6.3.55
   H2O [cytosol] + ATP [cytosol] + tungstate [periplasm] -> H+ [cytosol] + Phosphate [cytosol] + tungstate [cytosol] + ADP [cytosol]
   Genes: UTI89_C0761 and UTI89_C0762 and UTI89_C0763

93. ENTERtex
   Enterochelin [periplasm] + H+ [periplasm] -> H+ [cytosol] + Enterochelin [extracellular]
   Genes: UTI89_C3469

94. Salmochelin S4 Fe III binding spontaneous
   Fe3+ + Salmochelin-S4 -> Salmochelin-S4-Fe-III  (extracellular)
   Genes: none (spontaneous)

95. Salmochelin S4 Fe III transport via ABC system periplasm
   ATP [cytosol] + H2O [cytosol] + Salmochelin-S4-Fe-III [periplasm] -> H+ [cytosol] + Phosphate [cytosol] + ADP [cytosol] + Salmochelin-S4-Fe-III [cytosol]
   Genes: UTI89_C0594 and UTI89_C0590 and UTI89_C0592 and UTI89_C0591

96. Salmochelin s2 Fe III sequestration
   Fe3+ + Salmochelin-S2 -> Salmochelin-S2-Fe-III  (extracellular)
   Genes: none (spontaneous)

97. Salmochelin s2 Fe III import
   H+ [periplasm] + Salmochelin-S2-Fe-III [extracellular] -> Salmochelin-S2-Fe-III [periplasm] + H+ [cytosol]
   Genes: UTI89_C1118

98. Salmochelin s2 Fe III transport via ABC system periplasm
   Salmochelin-S2-Fe-III [periplasm] + H2O [cytosol] + ATP [cytosol] -> H+ [cytosol] + Phosphate [cytosol] + Salmochelin-S2-Fe-III [cytosol] + ADP [cytosol]
   Genes: UTI89_C0594 and UTI89_C0590 and UTI89_C0592 and UTI89_C0591

99. Cadmium (Cd+2) ABC transporter (periplasm), EC 3.6.3.3, 3.6.3.46
   Cadmium [cytosol] + ATP [cytosol] + H2O [cytosol] -> H+ [cytosol] + Cadmium [periplasm] + Phosphate [cytosol] + ADP [cytosol]
   Genes: UTI89_C3984

100. Cadmium (+2) transport in via permease (no H+)
   Cadmium [periplasm] -> Cadmium [cytosol]
   Genes: UTI89_C3477

101. Cadmium (Cd+2) transport out via proton antiport (periplasm)
   Cadmium [cytosol] + H+ [periplasm] -> Cadmium [periplasm] + H+ [cytosol]
   Genes: UTI89_C4498 or UTI89_C0749

102. Cobalt (Co+2) ABC transporter (periplasm)
   Co2+ [cytosol] + H2O [cytosol] + ATP [cytosol] -> Phosphate [cytosol] + H+ [cytosol] + Co2+ [periplasm] + ADP [cytosol]
   Genes: UTI89_C3984

103. Cobalt transport in via permease (no H+)
   Co2+ [periplasm] -> Co2+ [cytosol]
   Genes: UTI89_C3477 or UTI89_C4379

104. Cobalt (Co+2) transport out via proton antiport (periplasm)
   H+ [periplasm] + Co2+ [cytosol] -> H+ [cytosol] + Co2+ [periplasm]
   Genes: UTI89_C0749 or UTI89_C4498

105. Potassium ABC transporter (periplasm), EC 3.6.3.10, 3.6.3.12
   potassium [periplasm] + H2O [cytosol] + ATP [cytosol] -> potassium [cytosol] + H+ [cytosol] + Phosphate [cytosol] + ADP [cytosol]
   Genes: (UTI89_C0702 and UTI89_C0701 and UTI89_C0700) or (UTI89_C0702 and UTI89_C0701 and UTI89_C0700 and UTI89_C0703)

106. Potassium transport out via proton antiport (periplasm)
   H+ [periplasm] + potassium [cytosol] -> H+ [cytosol] + potassium [periplasm]
   Genes: UTI89_C1411 or UTI89_C0845 or UTI89_C3853 or UTI89_C0053

107. Potassium transport in via proton symport (periplasm)
   potassium [periplasm] + H+ [periplasm] -> potassium [cytosol] + H+ [cytosol]
   Genes: (UTI89_C1568 and UTI89_C3734 and UTI89_C4434) or UTI89_C1449 or UTI89_C4302

108. Manganese (Mn+2) transport out via proton antiport (periplasm)
   H+ [periplasm] + Mn2+ [cytosol] -> H+ [cytosol] + Mn2+ [periplasm]
   Genes: UTI89_C4498 or UTI89_C0749

109. Manganese transport in via permease (no H+)
   Mn2+ [periplasm] -> Mn2+ [cytosol]
   Genes: UTI89_C3477

110. Nickle (Ni+2) ABC transporter (periplasm), EC 3.6.3.24
   nickel [cytosol] + H2O [cytosol] + ATP [cytosol] -> H+ [cytosol] + nickel [periplasm] + ADP [cytosol] + Phosphate [cytosol]
   Genes: UTI89_C3984

111. Nickel (+2) transport in via permease (no H+)
   nickel [periplasm] -> nickel [cytosol]
   Genes: UTI89_C4379

112. Nickle (Ni+2) transport out via proton antiport (periplasm)
   nickel [cytosol] + H+ [periplasm] -> H+ [cytosol] + nickel [periplasm]
   Genes: UTI89_C4498 or UTI89_C0749

113. Nickel transport via ABC system (uptake, periplasm), EC 3.6.3.24
   nickel [periplasm] + H2O [cytosol] + ATP [cytosol] -> nickel [cytosol] + Phosphate [cytosol] + ADP [cytosol] + H+ [cytosol]
   Genes: (UTI89_C3993 and UTI89_C3994 and UTI89_C3995 and UTI89_C3996 and UTI89_C3997) or UTI89_C4847

114. Nitrite transport in via proton symport, reversible (periplasm)
   H+ [periplasm] + Nitrite [periplasm] <-> H+ [cytosol] + Nitrite [cytosol]
   Genes: UTI89_C3871 or UTI89_C1420

115. Nitrate transport in via nitrite antiport (periplasm)
   Nitrite [cytosol] + Nitrate [periplasm] -> Nitrate [cytosol] + Nitrite [periplasm]
   Genes: UTI89_C1420 or UTI89_C1420

116. Zinc (Zn+2) ABC transporter, efflux (periplasm), EC 3.6.3.5
   Zinc [cytosol] + H2O [cytosol] + ATP [cytosol] -> Phosphate [cytosol] + ADP [cytosol] + H+ [cytosol] + Zinc [periplasm]
   Genes: UTI89_C3984

117. Zinc transport in via permease (no H+)
   Zinc [periplasm] -> Zinc [cytosol]
   Genes: UTI89_C3477

118. Zinc (Zn+2) transport out via proton antiport (periplasm)
   Zinc [cytosol] + H+ [periplasm] -> H+ [cytosol] + Zinc [periplasm]
   Genes: UTI89_C4498 or UTI89_C0749

119. Zinc (Zn+2) transport via ABC system (periplasm), EC 3.6.3.5
   ATP [cytosol] + Zinc [periplasm] + H2O [cytosol] -> Zinc [cytosol] + ADP [cytosol] + H+ [cytosol] + Phosphate [cytosol]
   Genes: UTI89_C2061 and UTI89_C2063 and UTI89_C2062

Genes: UTI89_C0572, UTI89_C0573, UTI89_C0574, UTI89_C0575, UTI89_C4021, UTI89_C1189, UTI89_C1411, UTI89_C3632, UTI89_C3984, UTI89_C4498, UTI89_C0749, UTI89_C3477, UTI89_C0171, UTI89_C1779, UTI89_C4379, UTI89_C0136, UTI89_C0515, UTI89_C1578, UTI89_C0586, UTI89_C1007, UTI89_C3910, UTI89_C2724, UTI89_C0594, UTI89_C0590, UTI89_C0592, UTI89_C0591, UTI89_C0169, UTI89_C0167, UTI89_C0168, UTI89_C3469, UTI89_C5073, UTI89_C0702, UTI89_C0701, UTI89_C0700, UTI89_C0703, UTI89_C1568, UTI89_C3734, UTI89_C4434, UTI89_C1449, UTI89_C4302, UTI89_C0845, UTI89_C3853, UTI89_C0053, UTI89_C4847, UTI89_C0761, UTI89_C0762, UTI89_C0763, UTI89_C2755, UTI89_C2757, UTI89_C2756, UTI89_C4501, UTI89_C2758, UTI89_C1372, UTI89_C0022, UTI89_C0479, UTI89_C3993, UTI89_C3994, UTI89_C3995, UTI89_C3996, UTI89_C3997, UTI89_C3871, UTI89_C1420, UTI89_C3409, UTI89_C4278, UTI89_C4277, UTI89_C4279, UTI89_C4280, UTI89_C1400, UTI89_C2061, UTI89_C2063, UTI89_C2062, UTI89_C1122, UTI89_C1118